Oryza_sativa_SEED_model (rtsantos3/RiceMM): fatty acid salvage
Organism: Oryza sativa
3 reactions and 10 genes.
The model file names no subsystems; reactions are grouped by the subsystem or pathway that their identifiers have in BiGG, VMH, KEGG or MetaCyc, so a group may be only a fragment of its pathway.

- ATP + CoA + Decanoate -> PPi + AMP + H+ + Decanoyl-CoA in the stroma_0. fatty-acid--CoA ligase (decanoate), peroxisomal (EC 6.2.1.3), encoded by LOC_Os11g06880.1 or LOC_Os12g04990.1 or LOC_Os11g35400.1 or LOC_Os01g48910.2 or LOC_Os11g04980.1 or LOC_Os06g06350.1 or LOC_Os12g07110.1 or LOC_Os05g04170.1 or LOC_Os01g46750.1 or LOC_Os05g25310.1.
- ATP + CoA + Decanoate -> PPi + AMP + H+ + Decanoyl-CoA in the endoplasmic_Reticulum_0. fatty-acid--CoA ligase (decanoate), peroxisomal (EC 6.2.1.3), encoded by LOC_Os05g25310.1 or LOC_Os01g46750.1 or LOC_Os06g06350.1 or LOC_Os12g07110.1 or LOC_Os05g04170.1 or LOC_Os11g04980.1 or LOC_Os01g48910.2 or LOC_Os12g04990.1 or LOC_Os11g35400.1 or LOC_Os11g06880.1.
- ATP + CoA + Decanoate -> PPi + AMP + H+ + Decanoyl-CoA in the peroxisome_0. fatty-acid--CoA ligase (decanoate), peroxisomal (EC 6.2.1.3), encoded by LOC_Os11g35400.1 or LOC_Os12g04990.1 or LOC_Os01g48910.2 or LOC_Os11g06880.1 or LOC_Os05g25310.1 or LOC_Os01g46750.1 or LOC_Os06g06350.1 or LOC_Os12g07110.1 or LOC_Os05g04170.1 or LOC_Os11g04980.1.